One carbon pool by folate in an organism or community that the file does not name
Subsystem of BovataMiyake (maureencarey/paradigm), a genome-scale metabolic model of an organism or community that the file does not name. It holds 3 reactions and 1 gene.
The model file names no subsystems; reactions are grouped by the subsystem or pathway that their identifiers have in BiGG, VMH, KEGG or MetaCyc, so a group may be only a fragment of its pathway.

reaction | equation | compartment | EC | gene rule | PMID
Folate reductase | Folate + H+ + NADPH => 7,8-Dihydrofolate + NADP+ | cytosol | 1.5.1.3 | BOVATA_033800-t37_1-p1 | -
Dihydrofolate reductase (NAD+) | 7,8-Dihydrofolate + H+ + NADH => NAD+ + 5,6,7,8-Tetrahydrofolate | cytosol | 1.5.1.3 | BOVATA_033800-t37_1-p1 | -
Glycine cleavage complex | S Aminomethyldihydrolipoylprotein + 5,6,7,8-Tetrahydrofolate => Dihydrolipolprotein + 5,10-Methylenetetrahydrofolate + Ammonium | cytosol | 2.1.2.10 | - | -